Pyrimidine synthesis in Lactococcus garvieae Tac2
Subsystem of AGORA2 Lactococcus garvieae Tac2, a genome-scale metabolic model of Lactococcus garvieae Tac2, version 2.01. It holds 22 reactions and 19 genes.
Reactions are grouped by the subsystem they have in other AGORA2 strains.

1. Carbamoyl-Phosphate Synthase (Glutamine-Hydrolysing) (CBPS), EC 6.3.5.5
   2 ATP + L-glutamine + Water + Bicarbonate -> 2 ADP + Carbamoyl phosphate + L-glutamate + 2 proton + hydrogenphosphate  (cytoplasm)
   Genes: 1229518.3.16_4.peg or 1229518.3.896_1.peg

2. aspartate carbamoyltransferase (ASPCT), EC 2.1.3.2
   L-aspartate + Carbamoyl phosphate -> N-Carbamoyl-L-aspartate + proton + hydrogenphosphate  (cytoplasm)
   Genes: 1229518.3.15_5.peg

3. Dihydroorotase (DHORTS), EC 3.5.2.3
   (S)-dihydroorotate + Water <-> N-Carbamoyl-L-aspartate + proton  (cytoplasm)
   Genes: 1229518.3.1924_6.peg

4. CTP Synthase (Glutamine) (CTPS2), EC 6.3.4.2
   ATP + L-glutamine + Water + UTP -> ADP + CTP + L-glutamate + 2 proton + hydrogenphosphate  (cytoplasm)
   Genes: 1229518.3.812_19.peg

5. Fumarate dependent DHORD (DHORDfum), EC 1.3.98.1
   (S)-dihydroorotate + Fumarate -> Orotate + Succinate  (cytoplasm)
   Genes: 1229518.3.2044_9.peg

6. Orotidine-5-phosphate pyrophosphate phosphoribosyltransferase (OROTPT), EC 2.4.2.10
   Orotate + 5-Phospho-alpha-D-ribose 1-diphosphate -> Orotidine 5-phosphate + Diphosphate  (cytoplasm)
   Genes: 1229518.3.1923_13.peg

7. Orotidine-5-Phosphate Decarboxylase (OMPDC), EC 4.1.1.23
   proton + Orotidine 5-phosphate -> Carbon dioxide + UMP  (cytoplasm)
   Genes: 1229518.3.889_14.peg

8. Uridine Kinase (ATP:Uridine) (URIK1), EC 2.7.1.213, 2.7.1.48
   ATP + Uridine -> ADP + proton + UMP  (cytoplasm)
   Genes: C268_RS0110460 or udk

9. cytidine kinase (dCTP:Cytidine) (URIK10), EC 2.7.1.48
   Cytidine + dCTP -> CMP + dCDP + proton  (cytoplasm)
   Genes: C268_RS0110460

10. cytidine kinase (dUTP:Cytidine) (URIK11), EC 2.7.1.48
   Cytidine + dUTP -> CMP + dUDP + proton  (cytoplasm)
   Genes: C268_RS0110460

11. cytidine kinase (dATP:Cytidine) (URIK12), EC 2.7.1.48
   Cytidine + dATP -> CMP + dADP + proton  (cytoplasm)
   Genes: C268_RS0110460

12. cytidine kinase (dGTP:Cytidine) (URIK13), EC 2.7.1.48
   Cytidine + dGTP -> CMP + dGDP + proton  (cytoplasm)
   Genes: C268_RS0110460

13. cytidine kinase (dTTP:Cytidine) (URIK14), EC 2.7.1.48
   Cytidine + dTTP -> CMP + dTDP + proton  (cytoplasm)
   Genes: C268_RS0110460

14. uridine kinase (GTP:Uridine) (URIK2), EC 2.7.1.48
   GTP + Uridine -> GDP + proton + UMP  (cytoplasm)
   Genes: C268_RS0110460 or udk

15. uridine kinase (ITP:Uridine) (URIK3), EC 2.7.1.48
   ITP(3-) + Uridine -> proton + IDP(3-) + UMP  (cytoplasm)
   Genes: C268_RS0110460 or udk

16. uridine kinase (UTP:Uridine) (URIK4), EC 2.7.1.48
   Uridine + UTP -> proton + UDP + UMP  (cytoplasm)
   Genes: C268_RS0110460

17. uridine kinase (dCTP:Uridine) (URIK5), EC 2.7.1.48
   dCTP + Uridine -> dCDP + proton + UMP  (cytoplasm)
   Genes: C268_RS0110460

18. uridine kinase (dUTP:Uridine) (URIK6), EC 2.7.1.48
   dUTP + Uridine -> dUDP + proton + UMP  (cytoplasm)
   Genes: C268_RS0110460

19. uridine kinase (dATP:Uridine) (URIK7), EC 2.7.1.48
   dATP + Uridine -> dADP + proton + UMP  (cytoplasm)
   Genes: C268_RS0110460

20. uridine kinase (dGTP:Uridine) (URIK8), EC 2.7.1.48
   dGTP + Uridine -> dGDP + proton + UMP  (cytoplasm)
   Genes: C268_RS0110460

21. uridine kinase (dTTP:Uridine) (URIK9), EC 2.7.1.48
   dTTP + Uridine -> dTDP + proton + UMP  (cytoplasm)
   Genes: C268_RS0110460

22. yUMP synthetase (YUMPS), EC 4.2.1.70
   alpha-D-Ribose 5-phosphate + uracil <-> Water + Pseudouridine 5-phosphate  (cytoplasm)
   Genes: (C268_RS0104170 and C268_RS0105935) or (unknown gene and (WP_004257079.1 or C268_RS0102270) and C268_RS0100285 and C268_RS0104580 and unknown gene and (C268_RS0106945 or WP_004257596.1 or C268_RS0109970))